Cardiolipin Biosynthesis CL(18:4(6Z,9Z,12Z,15Z)/18:1(9Z)/20:5(5Z,8Z,11Z,14Z,17Z)/20:3(11Z,14Z,17Z)) (SMP0219778)

Organism: Homo sapiens
Category: Metabolite Pathway / Metabolic

Description
Cardiolipin (CL) is an important component of the inner mitochondrial membrane where it constitutes about 20% of the total lipid composition. It is essential for the optimal function of numerous enzymes that are involved in mitochondrial energy metabolism (Wikipedia). Cardiolipin biosynthesis occurs mainly in the mitochondria, but there also exists an alternative synthesis route for CDP-diacylglycerol that takes place in the endoplasmic reticulum. This second route may supplement this pathway. All membrane-localized enzymes are coloured dark green in the image. First, dihydroxyacetone phosphate (or glycerone phosphate) from glycolysis is used by the cytosolic enzyme glycerol-3-phosphate dehydrogenase [NAD(+)] to synthesize sn-glycerol 3-phosphate. Second, the mitochondrial outer membrane enzyme glycerol-3-phosphate acyltransferase esterifies an acyl-group to the sn-1 position of sn-glycerol 3-phosphate to form 1-acyl-sn-glycerol 3-phosphate (lysophosphatidic acid or LPA). Third, the enzyme 1-acyl-sn-glycerol-3-phosphate acyltransferase converts LPA into phosphatidic acid (PA or 1,2-diacyl-sn-glycerol 3-phosphate) by esterifying an acyl-group to the sn-2 position of the glycerol backbone. PA is then transferred to the inner mitochondrial membrane to continue cardiolipin synthesis. Fourth, magnesium-dependent phosphatidate cytidylyltransferase catalyzes the conversion of PA into CDP-diacylglycerol. Fifth, CDP-diacylglycerol--glycerol-3-phosphate 3-phosphatidyltransferase synthesizes phosphatidylglycerophosphate (PGP). Sixth, phosphatidylglycerophosphatase and protein-tyrosine phosphatase dephosphorylates PGP to form phosphatidylglycerol (PG). Last, cardiolipin synthase catalyzes the synthesis of cardiolipin by transferring a phosphatidyl group from a second CDP-diacylglycerol to PG. It requires a divalent metal cation cofactor.

Reactions among these elements
1. Dihydroxyacetone phosphate + NADH => Glycerol 3-phosphate + NAD; enzyme: Glycerol-3-phosphate dehydrogenase [NAD(+)], cytoplasmic (GPD1)
2. Stearidonoyl-CoA + Glycerol 3-phosphate => Coenzyme A + LysoPA(18:4(6Z,9Z,12Z,15Z)/0:0); enzyme: Glycerol-3-phosphate acyltransferase (GPAM)

Proteins
Glycerol-3-phosphate dehydrogenase [NAD(+)], cytoplasmic (GPD1, P21695); 1-Acyl-sn-glycerol-3-phosphate acyltransferase epsilon (AGPAT5, Q9NUQ2); Phosphatidate cytidylyltransferase 2 (CDS2, O95674); CDP-diacylglycerol--glycerol-3-phosphate 3-phosphatidyltransferase, mitochondrial (PGS1, Q32NB8); Phosphatidylglycerophosphatase and protein-tyrosine phosphatase 1 (PTPMT1, Q8WUK0); Cardiolipin synthase (CRLS1, Q9UJA2); Glycerol-3-phosphate acyltransferase

Genes in the diagram
GPAM

Metabolites
Coenzyme A; Cytidine monophosphate; Cytidine triphosphate; Dihydroxyacetone phosphate; Glycerol 3-phosphate; Hydrogen Ion; LysoPA(18:4(6Z,9Z,12Z,15Z)/0:0); NAD; NADH; Oleoyl-CoA; PA(18:4(6Z,9Z,12Z,15Z)/18:1(9Z)); PG(16:0/16:0); Phosphate; Pyrophosphate; Stearidonoyl-CoA; Water

References
PMID 16678169, PMID 21173190, PMID 22409430, PMID 18238778, PMID 16460752, PMID 24549054, PMID 7772607, PMID 14702039, PMID 17974005